# Cardiolipin Biosynthesis CL(22:5(7Z,10Z,13Z,16Z,19Z)/16:1(9Z)/22:6(4Z,7Z,10Z,13Z,16Z,19Z)/16:1(9Z)) (SMP0072480, PW073496)

Organism: Mus musculus
Category: Metabolic

## Summary
Cardiolipin (CL) is an important component of the inner mitochondrial membrane where it constitutes about 20% of the total lipid composition. It is essential for the optimal function of numerous enzymes that are involved in mitochondrial energy metabolism (Wikipedia). Cardiolipin biosynthesis occurs mainly in the mitochondria, but there also exists an alternative synthesis route for CDP-diacylglycerol that takes place in the endoplasmic reticulum. This second route may supplement this pathway. All membrane-localized enzymes are coloured dark green in the image. First, dihydroxyacetone phosphate (or glycerone phosphate) from glycolysis is used by the cytosolic enzyme glycerol-3-phosphate dehydrogenase [NAD(+)] to synthesize sn-glycerol 3-phosphate. Second, the mitochondrial outer membrane enzyme glycerol-3-phosphate acyltransferase esterifies an acyl-group to the sn-1 position of sn-glycerol 3-phosphate to form 1-acyl-sn-glycerol 3-phosphate (lysophosphatidic acid or LPA). Third, the enzyme 1-acyl-sn-glycerol-3-phosphate acyltransferase converts LPA into phosphatidic acid (PA or 1,2-diacyl-sn-glycerol 3-phosphate) by esterifying an acyl-group to the sn-2 position of the glycerol backbone. PA is then transferred to the inner mitochondrial membrane to continue cardiolipin synthesis. Fourth, magnesium-dependent phosphatidate cytidylyltransferase catalyzes the conversion of PA into CDP-diacylglycerol. Fifth, CDP-diacylglycerol--glycerol-3-phosphate 3-phosphatidyltransferase synthesizes phosphatidylglycerophosphate (PGP). Sixth, phosphatidylglycerophosphatase and protein-tyrosine phosphatase dephosphorylates PGP to form phosphatidylglycerol (PG). Last, cardiolipin synthase catalyzes the synthesis of cardiolipin by transferring a phosphatidyl group from a second CDP-diacylglycerol to PG. It requires a divalent metal cation cofactor.

## Proteins
Glycerol-3-phosphate acyltransferase 1, mitochondrial (Gpam, Q61586); Phosphatidylglycerophosphatase and protein-tyrosine phosphatase 1 (Ptpmt1, Q66GT5); CDP-diacylglycerol--glycerol-3-phosphate 3-phosphatidyltransferase, mitochondrial (Pgs1, Q8BHF7); Phosphatidate cytidylyltransferase 2 (Cds2, Q99L43); 1-acyl-sn-glycerol-3-phosphate acyltransferase epsilon (Agpat5, Q9D1E8); Cardiolipin synthase (CMP-forming) (Crls1, Q80ZM8); Glycerol-3-phosphate dehydrogenase [NAD(+)], cytoplasmic (Gpd1, P13707)

## Metabolites
CDP-DG(22:5(7Z,10Z,13Z,16Z,19Z)/16:1(9Z)); CDP-DG(22:6(4Z,7Z,10Z,13Z,16Z,19Z)/16:1(9Z)); CL(22:5(7Z,10Z,13Z,16Z,19Z)/16:1(9Z)/22:6(4Z,7Z,10Z,13Z,16Z,19Z)/16:1(9Z)); Clupanodonoyl-CoA; Coenzyme A; Cytidine monophosphate; Cytidine triphosphate; Dihydroxyacetone phosphate; Glycerol 3-phosphate; Hydrogen Ion; LPA(22:5(7Z,10Z,13Z,16Z,19Z)/0:0); NAD; NADH; PA(22:5(7Z,10Z,13Z,16Z,19Z)/16:1(9Z)); PG(22:5(7Z,10Z,13Z,16Z,19Z)/16:1(9Z)); PGP(22:5(7Z,10Z,13Z,16Z,19Z)/16:1(9Z)); Palmitoleyl-CoA; Phosphate; Pyrophosphate; Water

## Reactions and transport
1. NADH + Dihydroxyacetone phosphate + Hydrogen Ion => NAD + Glycerol 3-phosphate; catalyst: Glycerol-3-phosphate dehydrogenase [NAD(+)], cytoplasmic (Gpd1)
2. Clupanodonoyl-CoA + Glycerol 3-phosphate => Coenzyme A + LPA(22:5(7Z,10Z,13Z,16Z,19Z)/0:0); catalyst: Glycerol-3-phosphate acyltransferase 1, mitochondrial (Gpam)
3. LPA(22:5(7Z,10Z,13Z,16Z,19Z)/0:0) + Palmitoleyl-CoA => Coenzyme A + PA(22:5(7Z,10Z,13Z,16Z,19Z)/16:1(9Z)); catalyst: 1-acyl-sn-glycerol-3-phosphate acyltransferase epsilon (Agpat5)
4. Transport: PA(22:5(7Z,10Z,13Z,16Z,19Z)/16:1(9Z)) [Mitochondrial Outer Membrane] => PA(22:5(7Z,10Z,13Z,16Z,19Z)/16:1(9Z)) [Mitochondrial Inner Membrane]
5. Cytidine triphosphate + PA(22:5(7Z,10Z,13Z,16Z,19Z)/16:1(9Z)) => Pyrophosphate + CDP-DG(22:5(7Z,10Z,13Z,16Z,19Z)/16:1(9Z)); catalyst: Phosphatidate cytidylyltransferase 2 (Cds2); EC 2.7.7.41
6. Glycerol 3-phosphate + CDP-DG(22:5(7Z,10Z,13Z,16Z,19Z)/16:1(9Z)) => Cytidine monophosphate + PGP(22:5(7Z,10Z,13Z,16Z,19Z)/16:1(9Z)); catalyst: CDP-diacylglycerol--glycerol-3-phosphate 3-phosphatidyltransferase, mitochondrial (Pgs1); EC 2.7.8.5
7. Water + PGP(22:5(7Z,10Z,13Z,16Z,19Z)/16:1(9Z)) => PG(22:5(7Z,10Z,13Z,16Z,19Z)/16:1(9Z)) + Phosphate; catalyst: Phosphatidylglycerophosphatase and protein-tyrosine phosphatase 1 (Ptpmt1)
8. PG(22:5(7Z,10Z,13Z,16Z,19Z)/16:1(9Z)) + CDP-DG(22:6(4Z,7Z,10Z,13Z,16Z,19Z)/16:1(9Z)) => Cytidine monophosphate + CL(22:5(7Z,10Z,13Z,16Z,19Z)/16:1(9Z)/22:6(4Z,7Z,10Z,13Z,16Z,19Z)/16:1(9Z)); catalyst: Cardiolipin synthase (CMP-forming) (Crls1)

## Linked pathways
Glycolysis via Dihydroxyacetone phosphate